One subsystem of SRR9205657.asm1 (Gibbons-Lab/2021_microbiome_course_data), a genome-scale metabolic model of an organism or community that the file does not name: 7 reactions and 8 genes.
The model file names no subsystems; reactions are grouped by the subsystem or pathway that their identifiers have in BiGG, VMH, KEGG or MetaCyc, so a group may be only a fragment of its pathway.

1. Aldehyde dehydrogenase  formaldehyde  NAD, EC 1.2.1.46
   Formaldehyde + H2O + Nicotinamide adenine dinucleotide → Formate + 2 H+ + Nicotinamide adenine dinucleotide - reduced  (cytosol)
   Genes: k141_102_72 or k141_128_204

2. CYTBD2
   2 H+ [cytosol] + Menaquinol 8 [cytosol] + 0.5 O2 [cytosol] → H2O [cytosol] + 2 H+ [extracellular space] + Menaquinone 8 [cytosol]
   Genes: k141_161_40

3. MYCTR
   2 Mycothiol (reduced) + Nicotinamide adenine dinucleotide phosphate ⇌ H+ + Mycothiol (oxidized - dimer) + Nicotinamide adenine dinucleotide phosphate - reduced  (cytosol)
   Genes: k141_97_32

4. MYCTR2
   Oxidized glutathione + 2 Mycothiol (reduced) → 2 Reduced glutathione + Mycothiol (oxidized - dimer)  (cytosol)
   Genes: k141_97_32

5. Nitronate Monooxygenase
   Ethanolamine + Reduced FMN + O2 → Acetaldehyde + FMN C17H19N4O9P + Nitrite + 6 H+  (cytosol)
   Genes: k141_15_32 or k141_97_49

6. CMCBTFL
   Carboxymycobactin T (R=8 carbon, final carbon is carboxyl group) [cytosol] + Iron (Fe3+) [extracellular space] → Iron(III) chelated carboxymycobactin T (R=8 carbon, final carbon is carboxyl group) [cytosol]
   Genes: k141_78_8 and k141_78_9

7. CMCBTFU
   Iron(III) chelated carboxymycobactin T (R=8 carbon, final carbon is carboxyl group) → Carboxymycobactin T (R=8 carbon, final carbon is carboxyl group) + Iron (Fe3+) + H+  (cytosol)
   Genes: k141_78_8 and k141_78_9

Genes: k141_102_72, k141_128_204, k141_78_8, k141_78_9, k141_161_40, k141_97_32, k141_15_32, k141_97_49

Subsystem: Redox Metabolism